Pentose and glucuronate interconversions in Finegoldia magna ATCC 29328
Subsystem of AGORA 1.03 Finegoldia magna ATCC 29328, a genome-scale metabolic model of Finegoldia magna ATCC 29328. It holds 4 reactions and 4 genes.

1. 2-dehydro-3-deoxygluconokinase, EC 2.7.1.178, 2.7.1.45
   2-Dehydro-3-deoxy-D-gluconate + ATP → 2-Dehydro-3-deoxy-D-gluconate 6-phosphate + ADP + H+  (cytosol)
   Genes: g.927.peg.1029

2. L-ribulose-5-phosphate 3-epimerase
   L-Ribulose 5-phosphate ⇌ L-Xylulose 5-phosphate  (cytosol)
   Genes: 334413.6.peg.874

3. UDPglucoseNAD+ oxidoreductase
   H2O + 2 NAD+ + UDPglucose ⇌ 3 H+ + 2 NADH + UDP-D-glucuronate  (cytosol)
   Genes: g.927.peg.1086

4. xylose isomerase, EC 5.3.1.5
   aldehydo-D-xylose ⇌ D-xylulose  (cytosol)
   Genes: g.927.peg.1601

Genes: g.927.peg.1029, 334413.6.peg.874, g.927.peg.1086, g.927.peg.1601